Pathway: Metabolic pathways - Azotobacter vinelandii DJ (part 3 of 9)
KEGG pathway avn01100
Organism: Azotobacter vinelandii DJ (Prokaryotes > Bacteria > other Gammaproteobacteria > Azotobacter)
Derived from the reference map by orthology, which does not show that the pathway is active here.

[Leucine degradation, leucine => acetoacetate + acetyl-CoA (module M00036, complete in this genome)]
(5) From the product of step 3: 3-Methylbutanoyl-CoA <=> 3-Methylcrotonyl-CoA. 3-Methylbutanoyl-CoA + FAD <=> 3-Methylcrotonyl-CoA + FADH2 (R04095, EC 1.3.8.4). Catalysed by isovaleryl-CoA dehydrogenase: Avin_49560.
(6) 3-Methylcrotonyl-CoA <=> 3-Methylglutaconyl-CoA. ATP + 3-Methylcrotonyl-CoA + HCO3- <=> ADP + Orthophosphate + 3-Methylglutaconyl-CoA (R04138, EC 6.4.1.4). Catalysed by 3-methylcrotonyl-CoA carboxylase alpha subunit: accC (Avin_49520); 3-methylcrotonyl-CoA carboxylase beta subunit: Avin_49550.
(7) 3-Methylglutaconyl-CoA <=> (S)-3-Hydroxy-3-methylglutaryl-CoA. (S)-3-Hydroxy-3-methylglutaryl-CoA <=> 3-Methylglutaconyl-CoA + H2O (R02085, EC 4.2.1.18). Catalysed by methylglutaconyl-CoA hydratase: Avin_49530.
(8) (S)-3-Hydroxy-3-methylglutaryl-CoA <=> Acetoacetate. (S)-3-Hydroxy-3-methylglutaryl-CoA <=> Acetyl-CoA + Acetoacetate (R01360, EC 4.1.3.4). Catalysed by hydroxymethylglutaryl-CoA lyase: Avin_25990, Avin_49510.

[Ubiquinone biosynthesis, prokaryotes, chorismate (+ polyprenyl-PP) => ubiquinol (module M00117, complete in this genome)]
(1) Chorismate <=> 4-Hydroxybenzoate. 4-Hydroxybenzoate + Pyruvate <=> Chorismate (R01302, EC 4.1.3.40). Catalysed by chorismate lyase: ubiC (Avin_48500).
(2) 4-Hydroxybenzoate + all-trans-Polyprenyl diphosphate <=> 4-Hydroxy-3-polyprenylbenzoate. all-trans-Polyprenyl diphosphate + 4-Hydroxybenzoate <=> 4-Hydroxy-3-polyprenylbenzoate + Diphosphate (R05000, EC 2.5.1.39). Catalysed by 4-hydroxybenzoate polyprenyltransferase: ubiA (Avin_48510).
(3) 4-Hydroxy-3-polyprenylbenzoate <=> 2-Polyprenylphenol. 2-Polyprenylphenol + CO2 <=> 4-Hydroxy-3-polyprenylbenzoate (R04985, EC 4.1.1.98). Catalysed by 4-hydroxy-3-polyprenylbenzoate decarboxylase: ubiD (Avin_47400); flavin prenyltransferase: ubiX (Avin_08040).
(4) 2-Polyprenylphenol <=> 2-Polyprenyl-6-hydroxyphenol. 2-Polyprenylphenol + NADPH + H+ + Oxygen <=> 2-Polyprenyl-6-hydroxyphenol + NADP+ + H2O (R08768, EC 1.14.13.240). Catalysed by 2-polyprenylphenol 6-hydroxylase: ubiF (Avin_47310).
(5) 2-Polyprenyl-6-hydroxyphenol <=> 2-Polyprenyl-6-methoxyphenol. 2-Polyprenyl-6-hydroxyphenol + S-Adenosyl-L-methionine <=> 2-Polyprenyl-6-methoxyphenol + S-Adenosyl-L-homocysteine (R08769, EC 2.1.1.222). Catalysed by 2-polyprenyl-6-hydroxyphenyl methylase / 3-demethylubiquinone-9 3-methyltransferase: ubiG (Avin_15760).
(6) 2-Polyprenyl-6-methoxyphenol <=> 2-Methoxy-6-all-trans-polyprenyl-1,4-benzoquinol. 2-Polyprenyl-6-methoxyphenol + Oxygen <=> 2-Methoxy-6-all-trans-polyprenyl-1,4-benzoquinol + H2O (R12658, EC 1.14.13.-). Catalysed by 2-octaprenyl-6-methoxyphenol hydroxylase: ubiH (Avin_47320).
(7) 2-Methoxy-6-all-trans-polyprenyl-1,4-benzoquinol <=> 5-Methoxy-2-methyl-3-(all-trans-polyprenyl)benzene-1,4-diol. S-Adenosyl-L-methionine + 2-Methoxy-6-all-trans-polyprenyl-1,4-benzoquinol <=> S-Adenosyl-L-homocysteine + 5-Methoxy-2-methyl-3-(all-trans-polyprenyl)benzene-1,4-diol (R09737, EC 2.1.1.201). Catalysed by demethylmenaquinone methyltransferase / 2-methoxy-6-polyprenyl-1,4-benzoquinol methylase: ubiE (Avin_45410).
(8) 5-Methoxy-2-methyl-3-(all-trans-polyprenyl)benzene-1,4-diol <=> 3-Demethylubiquinol. 5-Methoxy-2-methyl-3-(all-trans-polyprenyl)benzene-1,4-diol + Reduced acceptor + Oxygen <=> 3-Demethylubiquinol + Acceptor + H2O (R12067, EC 1.14.99.60). Catalysed by 3-demethoxyubiquinol 3-hydroxylase: coq7 (Avin_46070).
(9) 3-Demethylubiquinol <=> Ubiquinol. S-Adenosyl-L-methionine + 3-Demethylubiquinol <=> S-Adenosyl-L-homocysteine + Ubiquinol (R12657, EC 2.1.1.64). Catalysed by 2-polyprenyl-6-hydroxyphenyl methylase / 3-demethylubiquinone-9 3-methyltransferase: ubiG.

[C5 isoprenoid biosynthesis, non-mevalonate pathway (module M00096, complete in this genome)]
(1) D-Glyceraldehyde 3-phosphate + Pyruvate <=> 1-Deoxy-D-xylulose 5-phosphate. Pyruvate + D-Glyceraldehyde 3-phosphate <=> 1-Deoxy-D-xylulose 5-phosphate + CO2 (R05636, EC 2.2.1.7). Catalysed by 1-deoxy-D-xylulose-5-phosphate synthase: dxs-1 (Avin_07870), dxs-2 (Avin_20590).
(2) 1-Deoxy-D-xylulose 5-phosphate <=> 2-C-Methyl-D-erythritol 4-phosphate. 2-C-Methyl-D-erythritol 4-phosphate + NADP+ <=> 1-Deoxy-D-xylulose 5-phosphate + NADPH + H+ (R05688, EC 1.1.1.267). Catalysed by 1-deoxy-D-xylulose-5-phosphate reductoisomerase: dxr (Avin_38930).
(3) 2-C-Methyl-D-erythritol 4-phosphate <=> 4-(Cytidine 5'-diphospho)-2-C-methyl-D-erythritol. 2-C-Methyl-D-erythritol 4-phosphate + CTP <=> 4-(Cytidine 5'-diphospho)-2-C-methyl-D-erythritol + Diphosphate (R05633, EC 2.7.7.60). Catalysed by 2-C-methyl-D-erythritol 4-phosphate cytidylyltransferase: ispD (Avin_38770).
(4) 4-(Cytidine 5'-diphospho)-2-C-methyl-D-erythritol <=> 2-Phospho-4-(cytidine 5'-diphospho)-2-C-methyl-D-erythritol. 4-(Cytidine 5'-diphospho)-2-C-methyl-D-erythritol + ATP <=> 2-Phospho-4-(cytidine 5'-diphospho)-2-C-methyl-D-erythritol + ADP (R05634, EC 2.7.1.148). Catalysed by 4-diphosphocytidyl-2-C-methyl-D-erythritol kinase: ispE (Avin_41510).
(5) 2-Phospho-4-(cytidine 5'-diphospho)-2-C-methyl-D-erythritol <=> 2-C-Methyl-D-erythritol 2,4-cyclodiphosphate. 2-Phospho-4-(cytidine 5'-diphospho)-2-C-methyl-D-erythritol <=> 2-C-Methyl-D-erythritol 2,4-cyclodiphosphate + CMP (R05637, EC 4.6.1.12). Catalysed by 2-C-methyl-D-erythritol 2,4-cyclodiphosphate synthase: Avin_38730.
(6) 2-C-Methyl-D-erythritol 2,4-cyclodiphosphate <=> 1-Hydroxy-2-methyl-2-butenyl 4-diphosphate. 2-C-Methyl-D-erythritol 2,4-cyclodiphosphate + 2 Reduced ferredoxin <=> 1-Hydroxy-2-methyl-2-butenyl 4-diphosphate + H2O + 2 Oxidized ferredoxin (R08689, EC 1.17.7.1). Catalysed by (E)-4-hydroxy-3-methylbut-2-enyl-diphosphate synthase: ispG (Avin_40290). Alternatively: 1-Hydroxy-2-methyl-2-butenyl 4-diphosphate + H2O + Oxidized flavodoxin <=> 2-C-Methyl-D-erythritol 2,4-cyclodiphosphate + Reduced flavodoxin (R10859, EC 1.17.7.3). Catalysed by (E)-4-hydroxy-3-methylbut-2-enyl-diphosphate synthase: ispG.
(7) 1-Hydroxy-2-methyl-2-butenyl 4-diphosphate <=> Isopentenyl diphosphate. 1-Hydroxy-2-methyl-2-butenyl 4-diphosphate + 2 Reduced ferredoxin + 2 H+ <=> Isopentenyl diphosphate + 2 Oxidized ferredoxin + H2O (R05884, EC 1.17.7.4). Catalysed by 4-hydroxy-3-methylbut-2-en-1-yl diphosphate reductase: ispH (Avin_11810).
(8) Isopentenyl diphosphate <=> Dimethylallyl diphosphate (R01123, EC 5.3.3.2). Catalysed by isopentenyl-diphosphate Delta-isomerase: idi (Avin_20640).

[Deoxyribonucleotide biosynthesis, ADP/GDP/CDP/UDP => dATP/dGTP/dCTP/dUTP (module M00053, complete in this genome)]
(1) ADP <=> dADP. dADP + Thioredoxin disulfide + H2O <=> Thioredoxin + ADP (R02017, EC 1.17.4.1). Catalysed by ribonucleoside-diphosphate reductase alpha chain: Avin_00810, nrdA (Avin_33290); ribonucleoside-diphosphate reductase beta chain: nrdB (Avin_33300).
(2) dADP <=> dATP. ATP + dADP <=> ADP + dATP (R01137, EC 2.7.4.6). Catalysed by nucleoside-diphosphate kinase: ndk (Avin_40330).
(3) New starting compound: GDP <=> dGDP. dGDP + Thioredoxin disulfide + H2O <=> GDP + Thioredoxin (R02019, EC 1.17.4.1). Catalysed by ribonucleoside-diphosphate reductase alpha chain: Avin_00810, nrdA; ribonucleoside-diphosphate reductase beta chain: nrdB.
(4) dGDP <=> dGTP. ATP + dGDP <=> ADP + dGTP (R01857, EC 2.7.4.6). Catalysed by nucleoside-diphosphate kinase: ndk.
(5) New starting compound: CDP <=> dCDP. dCDP + Thioredoxin disulfide + H2O <=> Thioredoxin + CDP (R02024, EC 1.17.4.1). Catalysed by ribonucleoside-diphosphate reductase alpha chain: Avin_00810, nrdA; ribonucleoside-diphosphate reductase beta chain: nrdB.
(6) dCDP <=> dCTP. ATP + dCDP <=> ADP + dCTP (R02326, EC 2.7.4.6). Catalysed by nucleoside-diphosphate kinase: ndk.
(7) New starting compound: UDP <=> dUDP. dUDP + Thioredoxin disulfide + H2O <=> Thioredoxin + UDP (R02018, EC 1.17.4.1). Catalysed by ribonucleoside-diphosphate reductase alpha chain: Avin_00810, nrdA; ribonucleoside-diphosphate reductase beta chain: nrdB.
(8) dUDP <=> dUTP. ATP + dUDP <=> ADP + dUTP (R02331, EC 2.7.4.6). Catalysed by nucleoside-diphosphate kinase: ndk.

[Gluconeogenesis, oxaloacetate => fructose-6P (module M00003, complete in this genome)]
(1) Oxaloacetate <=> Phosphoenolpyruvate. ATP + Oxaloacetate <=> ADP + Phosphoenolpyruvate + CO2 (R00341, EC 4.1.1.49). Catalysed by phosphoenolpyruvate carboxykinase (ATP): pckA (Avin_05450).
(2) Phosphoenolpyruvate <=> 2-Phospho-D-glycerate. Reaction R00658 (eno-2, eno-1, eno-6, eno-3, eno-4, eno-5), as in step 9 of module M00001.
(3) 2-Phospho-D-glycerate <=> 3-Phospho-D-glycerate. Reaction R01518 (pgm-1, pgm-2), as in step 8 of module M00001.
(4) 3-Phospho-D-glycerate <=> 3-Phospho-D-glyceroyl phosphate. Reaction R01512 (pgk), as in step 7 of module M00001.
(5) 3-Phospho-D-glyceroyl phosphate <=> D-Glyceraldehyde 3-phosphate. Reaction R01061 (gapB), as in step 6 of module M00001.
(6) D-Glyceraldehyde 3-phosphate <=> Glycerone phosphate. Reaction R01015 (tpiA-2, tpiA-3, tpiA-1), as in step 5 of module M00001.
(7) Glycerone phosphate + D-Glyceraldehyde 3-phosphate <=> D-Fructose 1,6-bisphosphate. Reaction R01068 (fba), as in step 4 of module M00001.
(8) D-Fructose 1,6-bisphosphate <=> D-Fructose 6-phosphate. D-Fructose 1,6-bisphosphate + H2O <=> D-Fructose 6-phosphate + Orthophosphate (R00762, EC 3.1.3.11). Catalysed by fructose-1,6-bisphosphatase I: fbp (Avin_45640).

[Benzoate degradation, benzoate => catechol / methylbenzoate => methylcatechol (module M00551, complete in this genome)]
(1) Benzoate <=> (1R,6S)-1,6-Dihydroxycyclohexa-2,4-diene-1-carboxylate. Benzoate + NADH + H+ + Oxygen <=> (1R,6S)-1,6-Dihydroxycyclohexa-2,4-diene-1-carboxylate + NAD+ (R05621, EC 1.14.12.10). Catalysed by benzoate/toluate 1,2-dioxygenase subunit alpha: benA (Avin_08590); benzoate/toluate 1,2-dioxygenase subunit beta: benB (Avin_08600); benzoate/toluate 1,2-dioxygenase reductase component: benC (Avin_08610).
(2) (1R,6S)-1,6-Dihydroxycyclohexa-2,4-diene-1-carboxylate <=> Catechol. (1R,6S)-1,6-Dihydroxycyclohexa-2,4-diene-1-carboxylate + NAD+ <=> Catechol + NADH + CO2 + H+ (R00813, EC 1.3.1.25). Catalysed by dihydroxycyclohexadiene carboxylate dehydrogenase: benD (Avin_08620).
(3) New starting compound: Toluate <=> cis-1,2-Dihydroxy-4-methylcyclohexa-3,5-diene-1-carboxylate. Toluate + Oxygen + NADH + H+ <=> cis-1,2-Dihydroxy-4-methylcyclohexa-3,5-diene-1-carboxylate + NAD+ (R05290, EC 1.14.12.-). Catalysed by benzoate/toluate 1,2-dioxygenase subunit alpha: benA; benzoate/toluate 1,2-dioxygenase subunit beta: benB; benzoate/toluate 1,2-dioxygenase reductase component: benC.
(4) cis-1,2-Dihydroxy-4-methylcyclohexa-3,5-diene-1-carboxylate <=> 4-Methylcatechol. cis-1,2-Dihydroxy-4-methylcyclohexa-3,5-diene-1-carboxylate + NAD+ <=> 4-Methylcatechol + CO2 + NADH + H+ (R05292, EC 1.3.1.67). Catalysed by dihydroxycyclohexadiene carboxylate dehydrogenase: benD.
(5) New starting compound: o-Toluate <=> 1,2-Dihydroxy-6-methylcyclohexa-3,5-dienecarboxylate. o-Toluate + Oxygen + NADH + H+ <=> 1,2-Dihydroxy-6-methylcyclohexa-3,5-dienecarboxylate + NAD+ (R05428, EC 1.14.12.-). Catalysed by benzoate/toluate 1,2-dioxygenase subunit alpha: benA; benzoate/toluate 1,2-dioxygenase subunit beta: benB; benzoate/toluate 1,2-dioxygenase reductase component: benC.
(6) 1,2-Dihydroxy-6-methylcyclohexa-3,5-dienecarboxylate <=> 2,3-Dihydroxytoluene. 1,2-Dihydroxy-6-methylcyclohexa-3,5-dienecarboxylate + NAD+ <=> 2,3-Dihydroxytoluene + NADH + CO2 + H+ (R05314, EC 1.3.1.68). Catalysed by dihydroxycyclohexadiene carboxylate dehydrogenase: benD.
(7) New starting compound: m-Methylbenzoate <=> 1,6-Dihydroxy-5-methylcyclohexa-2,4-dienecarboxylate. m-Methylbenzoate + NADH + Oxygen + H+ <=> 1,6-Dihydroxy-5-methylcyclohexa-2,4-dienecarboxylate + NAD+ (R05665, EC 1.14.12.-). Catalysed by benzoate/toluate 1,2-dioxygenase subunit alpha: benA; benzoate/toluate 1,2-dioxygenase subunit beta: benB; benzoate/toluate 1,2-dioxygenase reductase component: benC.
(8) 1,6-Dihydroxy-5-methylcyclohexa-2,4-dienecarboxylate <=> 2,3-Dihydroxytoluene. 1,6-Dihydroxy-5-methylcyclohexa-2,4-dienecarboxylate + NAD+ <=> 2,3-Dihydroxytoluene + CO2 + NADH + H+ (R05309, EC 1.3.1.-). Catalysed by dihydroxycyclohexadiene carboxylate dehydrogenase: benD.

[Siroheme biosynthesis, glutamyl-tRNA => siroheme (module M00846, complete in this genome)]
(1) L-Glutamyl-tRNA(Glu) <=> (S)-4-Amino-5-oxopentanoate. Reaction R04109 (hemA), as in step 2 of module M00121.
(2) (S)-4-Amino-5-oxopentanoate <=> 5-Aminolevulinate. Reaction R02272 (hemL), as in step 3 of module M00121.
(3) 5-Aminolevulinate <=> Porphobilinogen. Reaction R00036 (hemB), as in step 4 of module M00121.
(4) Porphobilinogen <=> Hydroxymethylbilane. Reaction R00084 (hemC), as in step 5 of module M00121.
(5) Hydroxymethylbilane <=> Uroporphyrinogen III. Reaction R03165 (hemD), as in step 6 of module M00121.
(6) Uroporphyrinogen III <=> Precorrin 2. 2 S-Adenosyl-L-methionine + Uroporphyrinogen III <=> 2 S-Adenosyl-L-homocysteine + Precorrin 2 (R03194, EC 2.1.1.107). Catalysed by uroporphyrin-III C-methyltransferase / precorrin-2 dehydrogenase / sirohydrochlorin ferrochelatase: cobA (Avin_28170); uroporphyrin-III C-methyltransferase: nasH (Avin_23340); uroporphyrin-III C-methyltransferase: Avin_47580.
(7) Precorrin 2 <=> Sirohydrochlorin. Precorrin 2 + NAD+ <=> Sirohydrochlorin + NADH + H+ (R03947, EC 1.3.1.76). Catalysed by uroporphyrin-III C-methyltransferase / precorrin-2 dehydrogenase / sirohydrochlorin ferrochelatase: cobA.
(8) Sirohydrochlorin <=> Siroheme. Siroheme + 2 H+ <=> Fe2+ + Sirohydrochlorin (R02864, EC 4.99.1.4). Catalysed by uroporphyrin-III C-methyltransferase / precorrin-2 dehydrogenase / sirohydrochlorin ferrochelatase: cobA.

[PreQ1 biosynthesis, GTP => 7-Aminomethyl-7-deazaguanine (module M00988, complete in this genome)]
(1) GTP <=> Formamidopyrimidine nucleoside triphosphate. Reaction R00428 (folE, Avin_29210), as in step 1 of module M00126.
(2) Formamidopyrimidine nucleoside triphosphate <=> 2,5-Diaminopyrimidine nucleoside triphosphate. Reaction R05046 (folE, Avin_29210), as in step 2 of module M00126.
(3) 2,5-Diaminopyrimidine nucleoside triphosphate <=> 2,5-Diamino-6-(5'-triphosphoryl-3',4'-trihydroxy-2'-oxopentyl)-amino-4-oxopyrimidine. Reaction R05048 (folE, Avin_29210), as in step 3 of module M00126.
(4) 2,5-Diamino-6-(5'-triphosphoryl-3',4'-trihydroxy-2'-oxopentyl)-amino-4-oxopyrimidine <=> 7,8-Dihydroneopterin 3'-triphosphate. Reaction R04639 (folE, Avin_29210), as in step 4 of module M00126.
(5) 7,8-Dihydroneopterin 3'-triphosphate <=> 6-Carboxy-5,6,7,8-tetrahydropterin. 7,8-Dihydroneopterin 3'-triphosphate + H2O <=> 6-Carboxy-5,6,7,8-tetrahydropterin + Acetaldehyde + Triphosphate (R09959, EC 4.1.2.50). Catalysed by 6-pyruvoyltetrahydropterin/6-carboxytetrahydropterin synthase: Avin_28600, Avin_29180.
(6) 6-Carboxy-5,6,7,8-tetrahydropterin <=> 7-Carboxy-7-carbaguanine. 6-Carboxy-5,6,7,8-tetrahydropterin <=> 7-Carboxy-7-carbaguanine + Ammonia (R10002, EC 4.3.99.3). Catalysed by 7-carboxy-7-deazaguanine synthase: Avin_36610.
(7) 7-Carboxy-7-carbaguanine <=> 7-Cyano-7-carbaguanine. 2 ATP + Ammonia + 7-Carboxy-7-carbaguanine <=> 2 AMP + 2 Diphosphate + 7-Cyano-7-carbaguanine (R09978, EC 6.3.4.20). Catalysed by 7-cyano-7-deazaguanine synthase: Avin_36600.
(8) 7-Cyano-7-carbaguanine <=> 7-Aminomethyl-7-carbaguanine. 7-Aminomethyl-7-carbaguanine + 2 NADP+ <=> 7-Cyano-7-carbaguanine + 2 NADPH + 2 H+ (R07605, EC 1.7.1.13). Catalysed by 7-cyano-7-deazaguanine reductase: Avin_15540.

[Methylcitrate cycle (module M00982, complete in this genome)]
(1) Oxaloacetate + Propanoyl-CoA <=> 2-Methylcitrate. 2-Methylcitrate + CoA <=> Propanoyl-CoA + Oxaloacetate + H2O (R00931, EC 2.3.3.5). Catalysed by 2-methylcitrate synthase: prpC.
(2) 2-Methylcitrate <=> 2-Methyl-trans-aconitate. 2-Methylcitrate <=> 2-Methyl-trans-aconitate + H2O (R11263, EC 4.2.1.117). Catalysed by 2-methylcitrate dehydratase (2-methyl-trans-aconitate forming): acnD (Avin_23230).
(3) 2-Methyl-trans-aconitate <=> (Z)-But-2-ene-1,2,3-tricarboxylate (R11264, EC 5.3.3.-). Catalysed by 2-methylaconitate isomerase: prpF (Avin_23250).
(4) (Z)-But-2-ene-1,2,3-tricarboxylate <=> (2S,3R)-3-Hydroxybutane-1,2,3-tricarboxylate. (2S,3R)-3-Hydroxybutane-1,2,3-tricarboxylate <=> (Z)-But-2-ene-1,2,3-tricarboxylate + H2O (R04425, EC 4.2.1.99). Catalysed by aconitate hydratase 2 / 2-methylisocitrate dehydratase: acnB; aconitate hydratase A / 2-methylisocitrate dehydratase: acnA.
(5) (2S,3R)-3-Hydroxybutane-1,2,3-tricarboxylate <=> Succinate. (2S,3R)-3-Hydroxybutane-1,2,3-tricarboxylate <=> Pyruvate + Succinate (R00409, EC 4.1.3.30). Catalysed by isocitrate/methylisocitrate lyase: Avin_28420; methylisocitrate lyase: prpB (Avin_23210).
(6) Succinate <=> Fumarate. Reaction R02164 (sdhA, sdhB, sdhC, sdhD), as in step 8 of module M00009.
(7) Fumarate <=> (S)-Malate. Reaction R01082 (fumB, fumC1, fumC2), as in step 9 of module M00009.
(8) (S)-Malate <=> Oxaloacetate. Reaction R00361 (mqo), as in step 10 of module M00009.

[Pyridoxal phosphate biosynthesis, erythrose-4P => pyridoxal-P (module M00124, complete in this genome)]
(1) D-Erythrose 4-phosphate <=> 4-Phospho-D-erythronate. D-Erythrose 4-phosphate + NAD+ + H2O <=> 4-Phospho-D-erythronate + NADH + H+ (R01825, EC 1.2.1.72). Catalysed by D-erythrose 4-phosphate dehydrogenase: epd (Avin_05580).
(2) 4-Phospho-D-erythronate <=> 2-Oxo-3-hydroxy-4-phosphobutanoate. 4-Phospho-D-erythronate + NAD+ <=> 2-Oxo-3-hydroxy-4-phosphobutanoate + NADH + H+ (R04210, EC 1.1.1.290). Catalysed by erythronate-4-phosphate dehydrogenase: Avin_29870.
(3) 2-Oxo-3-hydroxy-4-phosphobutanoate <=> O-Phospho-4-hydroxy-L-threonine. O-Phospho-4-hydroxy-L-threonine + 2-Oxoglutarate <=> 2-Oxo-3-hydroxy-4-phosphobutanoate + L-Glutamate (R05085, EC 2.6.1.52). Catalysed by phosphoserine aminotransferase: serC (Avin_15820).
(4) O-Phospho-4-hydroxy-L-threonine <=> 2-Amino-3-oxo-4-phosphonooxybutyrate. O-Phospho-4-hydroxy-L-threonine + NAD+ <=> 2-Amino-3-oxo-4-phosphonooxybutyrate + NADH + H+ (R05681, EC 1.1.1.262). Catalysed by 4-hydroxythreonine-4-phosphate dehydrogenase: pdxA (Avin_46820).
(5) 2-Amino-3-oxo-4-phosphonooxybutyrate <=> 3-Amino-2-oxopropyl phosphate. 2-Amino-3-oxo-4-phosphonooxybutyrate <=> 3-Amino-2-oxopropyl phosphate + CO2 (R07406, EC 1.1.1.262). Catalysed by 4-hydroxythreonine-4-phosphate dehydrogenase: pdxA.
(6) 3-Amino-2-oxopropyl phosphate <=> Pyridoxine phosphate. 3-Amino-2-oxopropyl phosphate + 1-Deoxy-D-xylulose 5-phosphate <=> Pyridoxine phosphate + Orthophosphate + 2 H2O (R05838, EC 2.6.99.2). Catalysed by pyridoxine 5-phosphate synthase: pdxJ (Avin_13830).
(7) Pyridoxine phosphate <=> Pyridoxal phosphate. Pyridoxine phosphate + Oxygen <=> Hydrogen peroxide + Pyridoxal phosphate (R00278, EC 1.4.3.5). Catalysed by pyridoxamine 5'-phosphate oxidase: pdxH (Avin_19500).

[UDP-MurNAc biosynthesis, Fru-6P => UDP-MurNAc (module M00995, complete in this genome)]
(1) D-Fructose 6-phosphate <=> D-Glucosamine 6-phosphate. L-Glutamine + D-Fructose 6-phosphate <=> L-Glutamate + D-Glucosamine 6-phosphate (R00768, EC 2.6.1.16). Catalysed by glutamine---fructose-6-phosphate transaminase (isomerizing): glmS (Avin_51890).
(2) D-Glucosamine 6-phosphate <=> alpha-D-Glucosamine 1-phosphate. alpha-D-Glucosamine 1-phosphate <=> D-Glucosamine 6-phosphate (R02060, EC 5.4.2.10). Catalysed by phosphoglucosamine mutase: glmM (Avin_42860).
(3) alpha-D-Glucosamine 1-phosphate <=> N-Acetyl-alpha-D-glucosamine 1-phosphate. Acetyl-CoA + alpha-D-Glucosamine 1-phosphate <=> CoA + N-Acetyl-alpha-D-glucosamine 1-phosphate (R05332, EC 2.3.1.157). Catalysed by bifunctional UDP-N-acetylglucosamine pyrophosphorylase / glucosamine-1-phosphate N-acetyltransferase: Avin_51490, glmU (Avin_51920).
(4) N-Acetyl-alpha-D-glucosamine 1-phosphate <=> UDP-N-acetyl-alpha-D-glucosamine. UTP + N-Acetyl-alpha-D-glucosamine 1-phosphate <=> Diphosphate + UDP-N-acetyl-alpha-D-glucosamine (R00416, EC 2.7.7.23). Catalysed by bifunctional UDP-N-acetylglucosamine pyrophosphorylase / glucosamine-1-phosphate N-acetyltransferase: Avin_51490, glmU.
(5) UDP-N-acetyl-alpha-D-glucosamine <=> UDP-N-acetyl-3-(1-carboxyvinyl)-D-glucosamine. Phosphoenolpyruvate + UDP-N-acetyl-alpha-D-glucosamine <=> UDP-N-acetyl-3-(1-carboxyvinyl)-D-glucosamine + Orthophosphate (R00660, EC 2.5.1.7). Catalysed by UDP-N-acetylglucosamine 1-carboxyvinyltransferase: murA (Avin_12910).
(6) UDP-N-acetyl-3-(1-carboxyvinyl)-D-glucosamine <=> UDP-N-acetylmuramate. UDP-N-acetylmuramate + NAD+ <=> UDP-N-acetyl-3-(1-carboxyvinyl)-D-glucosamine + NADH + H+ (R03191, EC 1.3.1.98). Catalysed by UDP-N-acetylmuramate dehydrogenase: murB (Avin_14800). Alternatively: UDP-N-acetylmuramate + NADP+ <=> UDP-N-acetyl-3-(1-carboxyvinyl)-D-glucosamine + NADPH + H+ (R03192, EC 1.3.1.98). Catalysed by UDP-N-acetylmuramate dehydrogenase: murB.

[Tryptophan biosynthesis, chorismate => tryptophan (module M00023, complete in this genome)]
(1) Chorismate <=> Anthranilate. Chorismate + Ammonia <=> Anthranilate + Pyruvate + H2O (R00985, EC 4.1.3.27). Catalysed by anthranilate synthase component I: trpE (Avin_46640); anthranilate synthase component II: trpGD (Avin_46130). Alternatively: Chorismate + L-Glutamine <=> Anthranilate + Pyruvate + L-Glutamate (R00986, EC 4.1.3.27). Catalysed by anthranilate synthase component I: trpE; anthranilate synthase component II: trpGD.
(2) Anthranilate <=> N-(5-Phospho-D-ribosyl)anthranilate. N-(5-Phospho-D-ribosyl)anthranilate + Diphosphate <=> Anthranilate + 5-Phospho-alpha-D-ribose 1-diphosphate (R01073, EC 2.4.2.18). Catalysed by anthranilate phosphoribosyltransferase: trpD (Avin_46120).
(3) N-(5-Phospho-D-ribosyl)anthranilate <=> 1-(2-Carboxyphenylamino)-1-deoxy-D-ribulose 5-phosphate (R03509, EC 5.3.1.24). Catalysed by phosphoribosylanthranilate isomerase: trpF (Avin_34210).
(4) 1-(2-Carboxyphenylamino)-1-deoxy-D-ribulose 5-phosphate <=> Indoleglycerol phosphate. 1-(2-Carboxyphenylamino)-1-deoxy-D-ribulose 5-phosphate <=> Indoleglycerol phosphate + CO2 + H2O (R03508, EC 4.1.1.48). Catalysed by indole-3-glycerol phosphate synthase: trpC (Avin_46110).
(5) Indoleglycerol phosphate <=> L-Tryptophan. L-Serine + Indoleglycerol phosphate <=> L-Tryptophan + D-Glyceraldehyde 3-phosphate + H2O (R02722, EC 4.2.1.20). Catalysed by tryptophan synthase alpha chain: trpA (Avin_02130); tryptophan synthase beta chain: trpB (Avin_02120).

[Ornithine biosynthesis, glutamate => ornithine (module M00028, complete in this genome)]
(1) L-Glutamate <=> N-Acetyl-L-glutamate. Acetyl-CoA + L-Glutamate <=> CoA + N-Acetyl-L-glutamate (R00259, EC 2.3.1.1). Catalysed by glutamate N-acetyltransferase / amino-acid N-acetyltransferase: argJ (Avin_13350); amino-acid N-acetyltransferase: argA (Avin_04920).
(2) N-Acetyl-L-glutamate <=> N-Acetyl-L-glutamate 5-phosphate. ATP + N-Acetyl-L-glutamate <=> ADP + N-Acetyl-L-glutamate 5-phosphate (R02649, EC 2.7.2.8). Catalysed by acetylglutamate kinase: argB (Avin_02900).
(3) N-Acetyl-L-glutamate 5-phosphate <=> N-Acetyl-L-glutamate 5-semialdehyde. N-Acetyl-L-glutamate 5-semialdehyde + Orthophosphate + NADP+ <=> N-Acetyl-L-glutamate 5-phosphate + NADPH + H+ (R03443, EC 1.2.1.38). Catalysed by N-acetyl-gamma-glutamyl-phosphate reductase: argC (Avin_46040).
(4) N-Acetyl-L-glutamate 5-semialdehyde <=> N-Acetylornithine. N-Acetylornithine + 2-Oxoglutarate <=> N-Acetyl-L-glutamate 5-semialdehyde + L-Glutamate (R02283, EC 2.6.1.11). Catalysed by acetylornithine/N-succinyldiaminopimelate aminotransferase: Avin_04730.
(5) N-Acetylornithine <=> L-Ornithine. N-Acetylornithine + H2O <=> Acetate + L-Ornithine (R00669, EC 3.5.1.16). Catalysed by acetylornithine deacetylase: argE (Avin_04910). Alternatively: N-Acetylornithine + L-Glutamate <=> L-Ornithine + N-Acetyl-L-glutamate (R02282, EC 2.3.1.35). Catalysed by glutamate N-acetyltransferase / amino-acid N-acetyltransferase: argJ.

[Pyrimidine deoxyribonucleotide biosynthesis, UDP => dTTP (module M00938, complete in this genome)]
(1) UDP <=> dUDP. Reaction R02018 (Avin_00810, nrdA, nrdB), as in step 7 of module M00053.
(2) dUDP <=> dUTP. Reaction R02331 (ndk), as in step 8 of module M00053.
(3) dUTP <=> dUMP. dUTP + H2O <=> dUMP + Diphosphate (R02100, EC 3.6.1.23). Catalysed by dUTP diphosphatase: dut (Avin_02920).
(4) dUMP <=> dTMP. dUMP + 5,10-Methylenetetrahydrofolate <=> Dihydrofolate + dTMP (R02101, EC 2.1.1.45). Catalysed by thymidylate synthase: thyA (Avin_48170).
(5) dTMP <=> dTDP. ATP + dTMP <=> ADP + dTDP (R02094, EC 2.7.4.9). Catalysed by dTMP kinase: tmk (Avin_14970).
(6) dTDP <=> dTTP. ATP + dTDP <=> ADP + dTTP (R02093, EC 2.7.4.6). Catalysed by nucleoside-diphosphate kinase: ndk.

[Adenine ribonucleotide degradation, AMP => Urate (module M00958, complete in this genome)]
(1) AMP <=> IMP. Reaction R00181. No gene is listed for this step.
(2) IMP <=> Inosine. IMP + H2O <=> Inosine + Orthophosphate (R01126, EC 3.1.3.5, 3.1.3.-). Catalysed by 5'-nucleotidase: Avin_00130; 5'/3'-nucleotidase: surE (Avin_38710); GMP/IMP 5'-nucleotidase: Avin_05480.
(3) From the substrate of step 1: AMP <=> Adenosine. AMP + H2O <=> Adenosine + Orthophosphate (R00183, EC 3.1.3.5). Catalysed by 5'-nucleotidase: Avin_00130; 5'/3'-nucleotidase: surE.
(4) Adenosine <=> Inosine. Adenosine + H2O <=> Inosine + Ammonia (R01560, EC 3.5.4.4). Catalysed by purine-nucleoside/S-methyl-5'-thioadenosine phosphorylase / adenosine deaminase: Avin_11950.
(5) Inosine <=> Hypoxanthine. Inosine + Orthophosphate <=> Hypoxanthine + alpha-D-Ribose 1-phosphate (R01863, EC 2.4.2.1). Catalysed by purine-nucleoside/S-methyl-5'-thioadenosine phosphorylase / adenosine deaminase: Avin_11950; purine/pyrimidine-nucleoside phosphorylase: Avin_29860.
(6) Hypoxanthine <=> Xanthine. Hypoxanthine + NAD+ + H2O <=> Xanthine + NADH + H+ (R01768, EC 1.17.1.4). Catalysed by xanthine dehydrogenase small subunit: xdhA (Avin_22290); xanthine dehydrogenase large subunit: xdhB (Avin_22280).
(7) Xanthine <=> Urate. Xanthine + NAD+ + H2O <=> Urate + NADH + H+ (R02103, EC 1.17.1.4). Catalysed by xanthine dehydrogenase small subunit: xdhA; xanthine dehydrogenase large subunit: xdhB.

[Guanine ribonucleotide biosynthesis, IMP => GDP,GTP (module M00050, complete in this genome)]
(1) IMP <=> Xanthosine 5'-phosphate. IMP + NAD+ + H2O <=> Xanthosine 5'-phosphate + NADH + H+ (R01130, EC 1.1.1.205). Catalysed by IMP dehydrogenase: Avin_39730.
(2) Xanthosine 5'-phosphate <=> GMP. ATP + Xanthosine 5'-phosphate + Ammonia <=> AMP + Diphosphate + GMP (R01230, EC 6.3.5.2). Catalysed by GMP synthase (glutamine-hydrolysing): Avin_33160, guaA (Avin_39720). Alternatively: ATP + Xanthosine 5'-phosphate + L-Glutamine + H2O <=> AMP + Diphosphate + GMP + L-Glutamate (R01231, EC 6.3.5.2). Catalysed by GMP synthase (glutamine-hydrolysing): Avin_33160, guaA.
(3) GMP <=> GDP. ATP + GMP <=> ADP + GDP (R00332, EC 2.7.4.8). Catalysed by guanylate kinase: gmk (Avin_02830).
(4) GDP <=> GTP. ATP + GDP <=> ADP + GTP (R00330, EC 2.7.4.6). Catalysed by nucleoside-diphosphate kinase: ndk.

[Pyrimidine ribonucleotide biosynthesis, UMP => UDP/UTP,CDP/CTP (module M00052, complete in this genome)]
(1) UMP <=> UDP. ATP + UMP <=> ADP + UDP (R00158, EC 2.7.4.22). Catalysed by uridylate kinase: pyrH (Avin_38970).
(2) UDP <=> UTP. ATP + UDP <=> ADP + UTP (R00156, EC 2.7.4.6). Catalysed by nucleoside-diphosphate kinase: ndk.
(3) UTP <=> CTP. ATP + UTP + Ammonia <=> ADP + Orthophosphate + CTP (R00571, EC 6.3.4.2). Catalysed by CTP synthase: pyrG (Avin_38810). Alternatively: ATP + UTP + L-Glutamine + H2O <=> ADP + Orthophosphate + CTP + L-Glutamate (R00573, EC 6.3.4.2). Catalysed by CTP synthase: pyrG.
(4) CTP <=> CDP. ATP + CDP <=> ADP + CTP (R00570, EC 2.7.4.6). Catalysed by nucleoside-diphosphate kinase: ndk.

[Tyrosine degradation, tyrosine => homogentisate (module M00044, complete in this genome)]
(1) L-Tyrosine <=> 3-(4-Hydroxyphenyl)pyruvate. L-Tyrosine + 2-Oxoglutarate <=> 3-(4-Hydroxyphenyl)pyruvate + L-Glutamate (R00734, EC 2.6.1.1, 2.6.1.57, 2.6.1.9). Catalysed by aspartate aminotransferase: Avin_21440; histidinol-phosphate aminotransferase: hisC, hisC2; aromatic-amino-acid transaminase: tyrB.
(2) 3-(4-Hydroxyphenyl)pyruvate <=> Homogentisate. 3-(4-Hydroxyphenyl)pyruvate + Oxygen <=> Homogentisate + CO2 (R02521, EC 1.13.11.27). Catalysed by 4-hydroxyphenylpyruvate dioxygenase: hppD (Avin_34750), hppD (Avin_50170).
(3) Homogentisate <=> 4-Maleylacetoacetate. Homogentisate + Oxygen <=> 4-Maleylacetoacetate (R02519, EC 1.13.11.5). Catalysed by homogentisate 1,2-dioxygenase: hmgA (Avin_15350).
(4) 4-Maleylacetoacetate <=> 4-Fumarylacetoacetate (R03181, EC 5.2.1.2). Catalysed by maleylacetoacetate isomerase: maiA (Avin_50200).
(5) 4-Fumarylacetoacetate <=> Acetoacetate + Fumarate. Acetoacetate + Fumarate <=> 4-Fumarylacetoacetate + H2O (R01364, EC 3.7.1.2). Catalysed by fumarylacetoacetase: fahA (Avin_50190).

[Histidine degradation, histidine => N-formiminoglutamate => glutamate (module M00045, complete in this genome)]
(1) L-Histidine <=> Urocanate. L-Histidine <=> Urocanate + Ammonia (R01168, EC 4.3.1.3). Catalysed by histidine ammonia-lyase: hutH (Avin_26290).
(2) Urocanate <=> 4-Imidazolone-5-propanoate. 4-Imidazolone-5-propanoate <=> Urocanate + H2O (R02914, EC 4.2.1.49). Catalysed by urocanate hydratase: hutU (Avin_26180).
(3) 4-Imidazolone-5-propanoate <=> N-Formimino-L-glutamate. 4-Imidazolone-5-propanoate + H2O <=> N-Formimino-L-glutamate (R02288, EC 3.5.2.7). Catalysed by imidazolonepropionase: hutI (Avin_26160).
(4) N-Formimino-L-glutamate <=> N-Formyl-L-glutamate. N-Formimino-L-glutamate + H2O <=> N-Formyl-L-glutamate + Ammonia (R02286, EC 3.5.3.13). Catalysed by formimidoylglutamate deiminase: hutF (Avin_26300).
(5) N-Formyl-L-glutamate <=> L-Glutamate. N-Formyl-L-glutamate + H2O <=> Formate + L-Glutamate (R00525, EC 3.5.1.68). Catalysed by N-formylglutamate deformylase: hutG (Avin_26150).

[NAD biosynthesis, aspartate => quinolinate => NAD (module M00115, complete in this genome)]
(1) L-Aspartate <=> Iminoaspartate. L-Aspartate + Oxygen <=> Iminoaspartate + Hydrogen peroxide (R00481, EC 1.4.3.16). Catalysed by L-aspartate oxidase: nadB (Avin_13650).
(2) Iminoaspartate <=> Quinolinate. Quinolinate + 2 H2O + Orthophosphate <=> Iminoaspartate + Glycerone phosphate (R04292, EC 2.5.1.72). Catalysed by quinolinate synthase: nadA (Avin_35390).
(3) Quinolinate <=> Nicotinate D-ribonucleotide. Nicotinate D-ribonucleotide + Diphosphate + CO2 <=> Quinolinate + 5-Phospho-alpha-D-ribose 1-diphosphate (R03348, EC 2.4.2.19). Catalysed by nicotinate-nucleotide pyrophosphorylase (carboxylating): nadC (Avin_12110).
(4) Nicotinate D-ribonucleotide <=> Deamino-NAD+. ATP + Nicotinate D-ribonucleotide <=> Diphosphate + Deamino-NAD+ (R03005, EC 2.7.7.18). Catalysed by nicotinate-nucleotide adenylyltransferase: nadD (Avin_08360).
(5) Deamino-NAD+ <=> NAD+. ATP + Deamino-NAD+ + L-Glutamine + H2O <=> AMP + Diphosphate + NAD+ + L-Glutamate (R00257, EC 6.3.5.1). Catalysed by NAD+ synthase (glutamine-hydrolysing): Avin_11920.

[Pantothenate biosynthesis, valine/L-aspartate => pantothenate (module M00119, complete in this genome)]
(1) L-Valine <=> 3-Methyl-2-oxobutanoic acid. Reaction R01214 (ilvE), as in step 5 of module M00019.
